One subsystem of 2420308.3 (emmamglass/PATHGENN), a genome-scale metabolic model of Streptococcus sp. FDAARGOS_520: 10 reactions and 8 genes.
The model file names no subsystems; reactions are grouped by the subsystem or pathway that their identifiers have in BiGG, VMH, KEGG or MetaCyc, so a group may be only a fragment of its pathway.
Identifiers like san:gbs1265 are KEGG genes, often of other species, which seem to stand in for this genome's matching genes.

- 2 Pyruvate + H+ -> ALCTT + CO2 in the cytosol. Acetolactate Synthase (EC 2.2.1.6), encoded by san:gbs1265.
- Pantoate + NADP <-> 2-Dehydropantoate + NADPH + H+ in the cytosol. (R)-Pantoate:NADP+ 2-oxidoreductase (EC 1.1.1.169), encoded by sag:SAG1351.
- apo-ACP + CoA <-> Adenosine 3-5-bisphosphate + ACP in the cytosol. CoA:apo-[acyl-carrier-protein] pantetheinephosphotransferase (EC 2.7.8.-, 2.7.8.7), encoded by sag:SAG1685.
- Pantetheine + ATP <-> Phosphopantetheine + ADP + H+ in the cytosol. ATP:pantothenate 4'-phosphotransferase (EC 2.7.1.33, 2.7.1.34), encoded by sag:SAG0951.
- ATP + Phosphopantetheine -> PPi + Dephospho-CoA in the cytosol. Pantetheine-Phosphate Adenylyltransferase (EC 2.7.7.3), encoded by sag:SAG0454.
- Dephospho-CoA + ATP -> ADP + CoA + H+ in the cytosol. Dephospho-Coa Kinase (EC 2.7.1.24), encoded by sag:SAG1488.
- PAN + ATP <-> ADP + H+ + 4-phosphopantothenate in the cytosol. ATP:pantothenate 4'-phosphotransferase (EC 2.7.1.33), encoded by sag:SAG0951.
- 4-phosphopantothenate + CTP + L-Cysteine -> (R)-4'-Phosphopantothenoyl-L-cysteine + PPi + CMP + 2 H+ in the cytosol. (R)-4'-Phosphopantothenate:L-Cysteine Ligase (EC 6.3.2.5), encoded by sage:EN72_05940.
- (R)-4'-Phosphopantothenoyl-L-cysteine + H+ -> Phosphopantetheine + CO2 in the cytosol. N-[(R)-4'-Phosphopantothenoyl]-L-cysteine carboxy-lyase (EC 4.1.1.36), encoded by sag:SAG1064.
- N-Pantothenoylcysteine + ATP <-> ADP + H+ + (R)-4'-Phosphopantothenoyl-L-cysteine in the cytosol. ATP:pantothenate 4'-phosphotransferase (EC 2.7.1.33), encoded by sag:SAG0951.

Genes: sage:EN72_05940, san:gbs1265, sag:SAG1064, sag:SAG1488, sag:SAG1351, sag:SAG1685, sag:SAG0454, sag:SAG0951

Subsystem: Pantothenate and CoA biosynthesis